Pathway: Biosynthesis of various plant secondary metabolites - Mycobacterium tuberculosis CCDC5079
KEGG pathway mte00999
Organism: Mycobacterium tuberculosis CCDC5079 (Prokaryotes > Bacteria > Actinomycetota > Mycobacterium)
The steps and any description are KEGG's general ones. This genome's genes are matched to them by orthology.
Class: Metabolism > Biosynthesis of other secondary metabolites

Reactions
L-Methionine => S-Adenosyl-L-methionine. Orthophosphate + Diphosphate + S-Adenosyl-L-methionine <=> ATP + L-Methionine + H2O (R00177, EC 2.5.1.6). Catalysed by S-adenosylmethionine synthetase: CCDC5079_1292.
cis-beta-D-Glucosyl-2-hydroxycinnamate => cis-2-Hydroxycinnamate. cis-beta-D-Glucosyl-2-hydroxycinnamate + H2O <=> cis-2-Hydroxycinnamate + D-Glucose (R04998, EC 3.2.1.21). Catalysed by beta-glucosidase: CCDC5079_0172.
